One subsystem of Draft network from reut st, a genome-scale metabolic model of Ralstonia pseudosolanacearum GMI1000: 3 reactions and 2 genes.
The model file names no subsystems; reactions are grouped by the subsystem or pathway that their identifiers have in BiGG, VMH, KEGG or MetaCyc, so a group may be only a fragment of its pathway.

1. 2-aminobenzoate-CoA ligase, EC 6.2.1.32
   Coenzyme_A + Anthranilate + ATP -> AMP + Diphosphate + Anthranilyl_CoA + H  (cytosol)
   Genes: RSp0037

2. anthraniloyl-CoA monooxygenase, EC 1.14.13.40
   2 Nicotinamide adenine dinucleotide reduced + 2 H + Oxygen + Anthranilyl_CoA -> H2O + 2 NAD+ + 2 Amino 5 oxocyclohex 1 enecarbonyl CoA  (cytosol)
   Genes: RSp0032

3. anthraniloyl-CoA monooxygenase, EC 1.14.13.40
   2 H + 2 Nicotinamide adenine dinucleotide phosphate _reduced + Oxygen + Anthranilyl_CoA -> H2O + 2 Amino 5 oxocyclohex 1 enecarbonyl CoA + 2 NADP+  (cytosol)
   Genes: RSp0032

Genes: RSp0032, RSp0037

Subsystem: Carbazole degradation